One subsystem of AGORA2 Escherichia coli DEC8D, a genome-scale metabolic model of Escherichia coli DEC8D, version 2.01: 3 reactions and 10 genes.

1. Superoxide Dismutase, EC 1.15.1.1
   2 proton + 2 superoxide -> Hydrogen peroxide + O2  (cytosol)
   Genes: ECDEC8D_RS02950 or (WP_000007283.1 or ECDEC8D_RS15095) or ECDEC8D_RS15140 or WP_001297064.1 or WP_001296937.1

2. hydrogen peroxide reductase (thioredoxin), EC 1.11.1.7
   Hydrogen peroxide + Reduced thioredoxin -> 2 Water + Oxidized thioredoxin  (cytosol)
   Genes: ECDEC8D_RS03420

3. Hydrogen-Peroxide:Hydrogen-Peroxide Oxidoreductase Ec:1.11.1.6
   2 Hydrogen peroxide -> 2 Water + O2  (cytosol)
   Genes: (ECDEC8D_RS00860 or ECDEC8D_RS02770 or ECDEC8D_RS14725) or (ECDEC8D_RS02770 or ECDEC8D_RS00860 or ECDEC8D_RS14725)

Genes: ECDEC8D_RS02950, WP_000007283.1, ECDEC8D_RS15095, ECDEC8D_RS15140, WP_001297064.1, WP_001296937.1, ECDEC8D_RS03420, ECDEC8D_RS00860, ECDEC8D_RS02770, ECDEC8D_RS14725

Subsystem: ROS detoxification